Carbon fixation in photosynthetic organisms - Gordonia sp. JH63
KEGG pathway goj00710
Organism: Gordonia sp. JH63 (Prokaryotes > Bacteria > Actinomycetota > Gordonia)
Projected from a reference pathway through KEGG orthologs, so not all of it need apply to this organism.
Class: Metabolism > Energy metabolism

CAM (Crassulacean acid metabolism), dark (module M00168, complete in this genome)
Step 1: Phosphoenolpyruvate + CO2 => Oxaloacetate. Orthophosphate + Oxaloacetate <=> H2O + Phosphoenolpyruvate + CO2 (R00345, EC 4.1.1.31). Catalysed by phosphoenolpyruvate carboxylase: GR168_11245.
Step 2: Oxaloacetate => (S)-Malate. (S)-Malate + NAD+ <=> Oxaloacetate + NADH + H+ (R00342, EC 1.1.1.37). Catalysed by malate dehydrogenase: GR168_13330.

Reductive pentose phosphate cycle (Calvin cycle) (module M00165, partly present)
Step 1: CO2 + D-Ribulose 1,5-bisphosphate => 3-Phospho-D-glycerate. Reaction R00024. No gene is listed for this step.
Step 2: 3-Phospho-D-glycerate => 3-Phospho-D-glyceroyl phosphate. ATP + 3-Phospho-D-glycerate <=> ADP + 3-Phospho-D-glyceroyl phosphate (R01512, EC 2.7.2.3). Catalysed by phosphoglycerate kinase: pgk (GR168_11230).
Step 3: 3-Phospho-D-glyceroyl phosphate => D-Glyceraldehyde 3-phosphate. D-Glyceraldehyde 3-phosphate + Orthophosphate + NAD+ <=> 3-Phospho-D-glyceroyl phosphate + NADH + H+ (R01061, EC 1.2.1.12). Catalysed by glyceraldehyde 3-phosphate dehydrogenase (phosphorylating): gap (GR168_11225).
Step 4: D-Glyceraldehyde 3-phosphate <=> Glycerone phosphate (R01015, EC 5.3.1.1). Catalysed by triosephosphate isomerase (TIM): GR168_11235.
Step 5: D-Glyceraldehyde 3-phosphate + Glycerone phosphate => D-Fructose 1,6-bisphosphate. D-Fructose 1,6-bisphosphate <=> Glycerone phosphate + D-Glyceraldehyde 3-phosphate (R01068, EC 4.1.2.13). Catalysed by fructose-bisphosphate aldolase, class II: fbaA (GR168_19140).
Step 6: D-Fructose 1,6-bisphosphate => D-Fructose 6-phosphate. D-Fructose 1,6-bisphosphate + H2O <=> D-Fructose 6-phosphate + Orthophosphate (R00762, EC 3.1.3.11). Catalysed by fructose-1,6-bisphosphatase II: glpX (GR168_07790).
Step 7: D-Fructose 6-phosphate + D-Glyceraldehyde 3-phosphate <=> D-Erythrose 4-phosphate + D-Xylulose 5-phosphate (R01067, EC 2.2.1.1). Catalysed by transketolase: GR168_11270.
Step 8: D-Erythrose 4-phosphate + Glycerone phosphate => Sedoheptulose 1,7-bisphosphate. Sedoheptulose 1,7-bisphosphate <=> Glycerone phosphate + D-Erythrose 4-phosphate (R01829, EC 4.1.2.13). Catalysed by fructose-bisphosphate aldolase, class II: fbaA.
Step 9: From the product of step 7: D-Erythrose 4-phosphate + D-Fructose 6-phosphate => Sedoheptulose 7-phosphate + D-Glyceraldehyde 3-phosphate. Sedoheptulose 7-phosphate + D-Glyceraldehyde 3-phosphate <=> D-Erythrose 4-phosphate + D-Fructose 6-phosphate (R08575, EC 2.2.1.2). Catalysed by transaldolase: tal (GR168_11265).
Step 10: From the product of step 8: Sedoheptulose 1,7-bisphosphate => Sedoheptulose 7-phosphate. Reaction R01845. No gene is listed for this step.
Step 11: Sedoheptulose 7-phosphate + D-Glyceraldehyde 3-phosphate <=> D-Ribose 5-phosphate + D-Xylulose 5-phosphate (R01641, EC 2.2.1.1). Catalysed by transketolase: GR168_11270.
Step 12: D-Ribose 5-phosphate <=> D-Ribulose 5-phosphate (R01056, EC 5.3.1.6). Catalysed by ribose 5-phosphate isomerase B: GR168_09655.
Step 13: From the product of step 11: D-Xylulose 5-phosphate => D-Ribulose 5-phosphate. D-Ribulose 5-phosphate <=> D-Xylulose 5-phosphate (R01529, EC 5.1.3.1). Catalysed by ribulose-phosphate 3-epimerase: rpe (GR168_11175).
Step 14: D-Ribulose 5-phosphate => D-Ribulose 1,5-bisphosphate. Reaction R01523. No gene is listed for this step.

Modules complete in this genome
- CAM (Crassulacean acid metabolism), dark (M00168)
